AGORA2 Staphylococcus aureus subsp aureus 21236: Purine catabolism
Organism: Staphylococcus aureus subsp aureus 21236
10 reactions and 9 genes.

1. 5aizc decarboxylase (5AIZCDC), EC 4.1.1.21
   5-amino-1-(5-phospho-D-ribosyl)imidazole-4-carboxylate + proton → 5-amino-1-(5-phospho-D-ribosyl)imidazole + Carbon dioxide  (cytosol)
   Genes: (SA21236_RS09870 and SA21236_RS09865) or SA21236_RS09865 or SA21236_RS09870

2. adenosine hydrolase (ADNUC), EC 3.2.2.8
   Adenosine + Water → Adenine + D-ribose  (cytosol)
   Genes: SA21236_RS05000

3. Purine-Nucleoside Phosphorylase (Deoxyadenosine) (PUNP2), EC 2.4.2.1
   2-deoxyadenosine + hydrogenphosphate ⇌ 2-Deoxy-D-ribose 1-phosphate + Adenine  (cytosol)
   Genes: SA21236_RS06500 or SA21236_RS08575

4. Purine-Nucleoside Phosphorylase (Deoxyguanosine) (PUNP4), EC 2.4.2.1, 2.4.2.4
   Deoxyguanosine + hydrogenphosphate ⇌ 2-Deoxy-D-ribose 1-phosphate + Guanine  (cytosol)
   Genes: SA21236_RS08575 or SA21236_RS06500

5. Purine-Nucleoside Phosphorylase (Deoxyinosine) (PUNP6), EC 2.4.2.1, 2.4.2.4
   Deoxyinosine + hydrogenphosphate ⇌ 2-Deoxy-D-ribose 1-phosphate + Hypoxanthine  (cytosol)
   Genes: SA21236_RS06500 or SA21236_RS08575

6. Purine-Nucleoside Phosphorylase (Inosine) (PUNP5), EC 2.4.2.1, 2.4.2.15
   Inosine + hydrogenphosphate ⇌ Hypoxanthine + alpha-D-Ribose 1-phosphate  (cytosol)
   Genes: SA21236_RS06500 or SA21236_RS08575

7. Purine-Nucleoside Phosphorylase (Guanosine) (PUNP3), EC 2.4.2.1, 2.4.2.15
   Guanosine + hydrogenphosphate ⇌ Guanine + alpha-D-Ribose 1-phosphate  (cytosol)
   Genes: SA21236_RS08575 or SA21236_RS06500

8. 5-Nucleotidase (IMP) (NTD11), EC 3.1.3.5, 3.1.3.99
   Water + IMP → Inosine + hydrogenphosphate  (cytosol)
   Genes: SA21236_RS08840

9. xanthine phosphoribosyltransferase (XPPT), EC 2.4.2.22, 2.4.2.8
   5-Phospho-alpha-D-ribose 1-diphosphate + Xanthine → Diphosphate + Xanthosine 5-phosphate  (cytosol)
   Genes: 904739.3.312.peg

10. Xanthine phosphoribosyltransferase, reversible (XPPTr), EC 2.4.2.22, 2.4.2.8
   Diphosphate + Xanthosine 5-phosphate ⇌ 5-Phospho-alpha-D-ribose 1-diphosphate + Xanthine  (cytosol)
   Genes: SA21236_RS10305 or SA21236_RS05695

Genes: SA21236_RS09870, SA21236_RS09865, SA21236_RS05000, SA21236_RS08840, SA21236_RS06500, SA21236_RS08575, 904739.3.312.peg, SA21236_RS10305, SA21236_RS05695